Cholesterol metabolism in Enterococcus durans ATCC 6056
Subsystem of AGORA2 Enterococcus durans ATCC 6056, a genome-scale metabolic model of Enterococcus durans ATCC 6056, version 2.01. It holds 3 reactions and 4 genes.

1. Dimethylallyltranstransferase (DMATT), EC 2.5.1.1
   Dimethylallyl diphosphate + Isopentenyl diphosphate => Geranyl diphosphate + Diphosphate  (cytosol)
   Genes: unknown gene and g.29871.CDS.771 and unknown genes
   Rhea 22411; KEGG R01658; MetaNetX MNXR97512

2. Geranyltranstransferase (GRTT), EC 2.5.1.10
   Geranyl diphosphate + Isopentenyl diphosphate => Farnesyl diphosphate + Diphosphate  (cytosol)
   Genes: unknown gene and g.29871.CDS.771 and unknown genes
   Rhea 19364; KEGG R02003; MetaNetX MNXR99634

3. Farnesyltranstransferase (FRTT), EC 2.5.1.29
   Farnesyl diphosphate + Isopentenyl diphosphate => 2-trans,6-trans,10-trans-geranylgeranyl diphosphate(3-) + Diphosphate  (cytosol)
   Genes: g.29871.CDS.2247 or g.29871.CDS.2356 or g.29871.CDS.2404
   MetaNetX MNXR55435

Genes: g.29871.CDS.771, g.29871.CDS.2247, g.29871.CDS.2356, g.29871.CDS.2404